One subsystem of AGORA 1.03 Aeromonas jandaei Riv2, a genome-scale metabolic model of Aeromonas jandaei Riv2: 9 reactions and 20 genes.

- D-Glutamate <-> L-glutamate(1-) in the cytosol. glutamate racemase (EC 5.1.1.3), encoded by g.239699.CDS.4030 or g.239699.CDS.3783.
- 4-Aminobutanoate + 2-Oxoglutarate <-> L-glutamate(1-) + Succinic semialdehyde in the cytosol. 4-aminobutyrate transaminase, encoded by g.239699.CDS.455.
- ATP + L-glutamate(1-) + Ammonium -> ADP + L-glutamine + proton + hydrogenphosphate in the cytosol. Glutamine Synthetase (EC 6.3.1.2), encoded by g.239699.CDS.2617.
- L-glutamine + Water -> L-glutamate(1-) + Ammonium in the cytosol. glutaminase (EC 1.4.1.13, 1.4.7.1, 3.5.1.2), encoded by g.239699.CDS.2994 or g.239699.CDS.1924.
- L-glutamate(1-) + proton -> 4-Aminobutanoate + carbon dioxide in the cytosol. Glutamate Decarboxylase (EC 4.1.1.15), encoded by g.239699.CDS.1978 or g.239699.CDS.3001 or g.239699.CDS.14.
- L-glutamate(1-) + Water + Nicotinamide adenine dinucleotide -> 2-Oxoglutarate + proton + Nicotinamide adenine dinucleotide - reduced + Ammonium in the cytosol. glutamate dehydrogenase (NAD) (EC 1.4.1.2, 1.4.1.3, 1.4.1.4), encoded by g.239699.CDS.454.
- 2 L-glutamate(1-) + Nicotinamide adenine dinucleotide phosphate <-> 2-Oxoglutarate + L-glutamine + proton + Nicotinamide adenine dinucleotide phosphate - reduced in the cytosol. L-Glutamate:NADP+ oxidoreductase (transaminating), encoded by (g.239699.CDS.2544 or g.239699.CDS.2288 or g.239699.CDS.1756 or g.239699.CDS.1774 or g.239699.CDS.2076 or g.239699.CDS.2850) and (g.239699.CDS.1550 or g.239699.CDS.1698 or g.239699.CDS.1066).
- 1-Pyrroline-5-carboxylate + 2 Water + Nicotinamide adenine dinucleotide -> L-glutamate(1-) + proton + Nicotinamide adenine dinucleotide - reduced in the cytosol. 1-pyrroline-5-carboxylate dehydrogenase (EC 1.2.1.88, 1.5.1.12), encoded by g.239699.CDS.3736.
- L-Glutamate 5-semialdehyde + Water + Nicotinamide adenine dinucleotide -> L-glutamate(1-) + 2 proton + Nicotinamide adenine dinucleotide - reduced in the cytosol. 1-pyrroline-5-carboxylate dehydrogenase (EC 1.2.1.88, 1.5.1.12), encoded by g.239699.CDS.3736.

Genes: g.239699.CDS.455, g.239699.CDS.2617, g.239699.CDS.1978, g.239699.CDS.3001, g.239699.CDS.14, g.239699.CDS.454, g.239699.CDS.2994, g.239699.CDS.1924, g.239699.CDS.2544, g.239699.CDS.2288, g.239699.CDS.1756, g.239699.CDS.1774, g.239699.CDS.2076, g.239699.CDS.2850, g.239699.CDS.1550, g.239699.CDS.1698, g.239699.CDS.1066, g.239699.CDS.4030, g.239699.CDS.3783, g.239699.CDS.3736

Subsystem: Glutamate metabolism